# Cardiolipin Biosynthesis CL(i-12:0/a-21:0/i-18:0/a-13:0)[rac] (PW375880)

Organism: Homo sapiens
Category: Metabolic

## Reactions among these elements
1. Dihydroxyacetone phosphate + NADH => Glycerol 3-phosphate + NAD; catalyst: Glycerol-3-phosphate dehydrogenase [NAD(+)], cytoplasmic (GPD1)
2. Isododecanoyl-CoA + Glycerol 3-phosphate => Coenzyme A + LysoPA(i-12:0/0:0); catalyst: Glycerol-3-phosphate acyltransferase (GPAM)
3. LysoPA(i-12:0/0:0) + Anteisoheneicosanoyl-CoA => PA(i-12:0/a-21:0) + Coenzyme A; catalyst: 1-Acyl-sn-glycerol-3-phosphate acyltransferase epsilon (AGPAT5)
4. Cytidine triphosphate + PA(i-12:0/a-21:0) => Pyrophosphate + CDP-DG(i-12:0/a-21:0); catalyst: Phosphatidate cytidylyltransferase 2 (CDS2)
5. CDP-DG(i-12:0/a-21:0) + Glycerol 3-phosphate => PGP(i-12:0/a-21:0) + Cytidine monophosphate; catalyst: CDP-diacylglycerol--glycerol-3-phosphate 3-phosphatidyltransferase, mitochondrial (PGS1)

## Proteins
Glycerol-3-phosphate dehydrogenase [NAD(+)], cytoplasmic (GPD1, P21695); 1-Acyl-sn-glycerol-3-phosphate acyltransferase epsilon (AGPAT5, Q9NUQ2); Phosphatidate cytidylyltransferase 2 (CDS2, O95674); CDP-diacylglycerol--glycerol-3-phosphate 3-phosphatidyltransferase, mitochondrial (PGS1, Q32NB8); Phosphatidylglycerophosphatase and protein-tyrosine phosphatase 1 (PTPMT1, Q8WUK0); Cardiolipin synthase (CRLS1, Q9UJA2); Glycerol-3-phosphate acyltransferase

## Genes in the diagram
GPAM

## Metabolites
Anteisoheneicosanoyl-CoA; CDP-DG(i-12:0/a-21:0); CDP-DG(i-18:0/a-13:0); Coenzyme A; Cytidine monophosphate; Cytidine triphosphate; Dihydroxyacetone phosphate; Glycerol 3-phosphate; Hydrogen Ion; Isododecanoyl-CoA; LysoPA(i-12:0/0:0); NAD; NADH; PA(i-12:0/a-21:0); PG(16:0/16:0); PGP(i-12:0/a-21:0); Phosphate; Pyrophosphate; Water

## Summary
Cardiolipin (CL) is an important component of the inner mitochondrial membrane where it constitutes about 20% of the total lipid composition. It is essential for the optimal function of numerous enzymes that are involved in mitochondrial energy metabolism (Wikipedia). Cardiolipin biosynthesis occurs mainly in the mitochondria, but there also exists an alternative synthesis route for CDP-diacylglycerol that takes place in the endoplasmic reticulum. This second route may supplement this pathway. All membrane-localized enzymes are coloured dark green in the image. First, dihydroxyacetone phosphate (or glycerone phosphate) from glycolysis is used by the cytosolic enzyme glycerol-3-phosphate dehydrogenase [NAD(+)] to synthesize sn-glycerol 3-phosphate. Second, the mitochondrial outer membrane enzyme glycerol-3-phosphate acyltransferase esterifies an acyl-group to the sn-1 position of sn-glycerol 3-phosphate to form 1-acyl-sn-glycerol 3-phosphate (lysophosphatidic acid or LPA). Third, the enzyme 1-acyl-sn-glycerol-3-phosphate acyltransferase converts LPA into phosphatidic acid (PA or 1,2-diacyl-sn-glycerol 3-phosphate) by esterifying an acyl-group to the sn-2 position of the glycerol backbone. PA is then transferred to the inner mitochondrial membrane to continue cardiolipin synthesis. Fourth, magnesium-dependent phosphatidate cytidylyltransferase catalyzes the conversion of PA into CDP-diacylglycerol. Fifth, CDP-diacylglycerol--glycerol-3-phosphate 3-phosphatidyltransferase synthesizes phosphatidylglycerophosphate (PGP). Sixth, phosphatidylglycerophosphatase and protein-tyrosine phosphatase dephosphorylates PGP to form phosphatidylglycerol (PG). Last, cardiolipin synthase catalyzes the synthesis of cardiolipin by transferring a phosphatidyl group from a second CDP-diacylglycerol to PG. It requires a divalent metal cation cofactor.

## References
PMID 16678169, PMID 21173190, PMID 22409430, PMID 16460752